585528.19 (emmamglass/bacterialvaginosis_interactions): Aminobenzoate degradation
Organism: Gardnerella vaginalis ATCC 14018 = JCM 11026
4 reactions and 5 genes.
The model file names no subsystems; reactions are grouped by the subsystem or pathway that their identifiers have in BiGG, VMH, KEGG or MetaCyc, so a group may be only a fragment of its pathway.
The model names genes by KEGG entries, such as phr:C6569_00880. These are probably homologs, not this organism's own genes.

- NADPH + Nitrobenzol + H+ ⇌ NADP + Nitrosobenzene + H2O in the cytosol. nitrosobenzene:NADP+ oxidoreductase (EC 1.7.1.-), encoded by ag:AAK26512.
- NADPH + H+ + Nitrosobenzene ⇌ N-Hydroxyarylamine + NADP in the cytosol. hydroxylaminobenzene:NADP+ oxidoreductase (EC 1.7.1.-), encoded by ag:AAK26512.
- Vanillin + H2O + NAD ⇌ Vanillate + NADH + 2 H+ in the cytosol. vanillin:NAD oxidoreductase (EC 1.2.1.67), encoded by phr:C6569_00880 or pstg:E8M01_18255.
- Benzamide + H2O → Benzoate + NH3 in the cytosol. Acylamide aminohydrolase (EC 3.5.1.4), encoded by lagg:B0E33_10030 or vei:Veis_0353.